A KEGG organism pathway
Organism: Limosilactobacillus reuteri subsp. reuteri JCM 1112 (Prokaryotes > Bacteria > Bacilli > Limosilactobacillus) (part 1 of 2)
Derived from the reference map by orthology, which does not show that the pathway is active here.

## Reaction sequence 1
1) GTP <=> 2,5-Diamino-6-(5-phospho-D-ribosylamino)pyrimidin-4(3H)-one. GTP + 4 H2O <=> Formate + 2,5-Diamino-6-(5-phospho-D-ribosylamino)pyrimidin-4(3H)-one + 2 Orthophosphate (R00425, EC 3.5.4.25). Catalysed by 3,4-dihydroxy 2-butanone 4-phosphate synthase / GTP cyclohydrolase II: LAR_0826.
2) 2,5-Diamino-6-(5-phospho-D-ribosylamino)pyrimidin-4(3H)-one <=> 5-Amino-6-(5'-phosphoribosylamino)uracil. 2,5-Diamino-6-(5-phospho-D-ribosylamino)pyrimidin-4(3H)-one + H2O <=> 5-Amino-6-(5'-phosphoribosylamino)uracil + Ammonia (R03459, EC 3.5.4.26). Catalysed by diaminohydroxyphosphoribosylaminopyrimidine deaminase / 5-amino-6-(5-phosphoribosylamino)uracil reductase: LAR_0824.
3) 5-Amino-6-(5'-phosphoribosylamino)uracil <=> 5-Amino-6-(5'-phospho-D-ribitylamino)uracil. 5-Amino-6-(5'-phospho-D-ribitylamino)uracil + NADP+ <=> 5-Amino-6-(5'-phosphoribosylamino)uracil + NADPH + H+ (R03458, EC 1.1.1.193). Catalysed by diaminohydroxyphosphoribosylaminopyrimidine deaminase / 5-amino-6-(5-phosphoribosylamino)uracil reductase: LAR_0824.
4) 5-Amino-6-(5'-phospho-D-ribitylamino)uracil <=> 5-Amino-6-(1-D-ribitylamino)uracil. 5-Amino-6-(5'-phospho-D-ribitylamino)uracil + H2O <=> 5-Amino-6-(1-D-ribitylamino)uracil + Orthophosphate (R07280, EC 3.1.3.104). Catalysed by 5-amino-6-(5-phospho-D-ribitylamino)uracil phosphatase: LAR_0846.
5) New starting compound: D-Ribulose 5-phosphate <=> L-3,4-Dihydroxybutan-2-one 4-phosphate. D-Ribulose 5-phosphate <=> L-3,4-Dihydroxybutan-2-one 4-phosphate + Formate (R07281, EC 4.1.99.12). Catalysed by 3,4-dihydroxy 2-butanone 4-phosphate synthase / GTP cyclohydrolase II: LAR_0826.
6) 5-Amino-6-(1-D-ribitylamino)uracil + L-3,4-Dihydroxybutan-2-one 4-phosphate <=> 6,7-Dimethyl-8-(D-ribityl)lumazine. 5-Amino-6-(1-D-ribitylamino)uracil + L-3,4-Dihydroxybutan-2-one 4-phosphate <=> 6,7-Dimethyl-8-(D-ribityl)lumazine + 2 H2O + Orthophosphate (R04457, EC 2.5.1.78). Catalysed by 6,7-dimethyl-8-ribityllumazine synthase: LAR_0827.
7) 6,7-Dimethyl-8-(D-ribityl)lumazine <=> Riboflavin. 2 6,7-Dimethyl-8-(D-ribityl)lumazine <=> Riboflavin + 5-Amino-6-(1-D-ribitylamino)uracil (R00066, EC 2.5.1.9). Catalysed by riboflavin synthase: LAR_0825.
8) Riboflavin <=> FMN. ATP + Riboflavin <=> ADP + FMN (R00549, EC 2.7.1.26). Catalysed by riboflavin kinase / FMN adenylyltransferase: LAR_0675.
9) FMN <=> FAD. ATP + FMN <=> Diphosphate + FAD (R00161, EC 2.7.7.2). Catalysed by riboflavin kinase / FMN adenylyltransferase: LAR_0675.

## Reaction sequence 2
1) Dimethylallyl diphosphate + Isopentenyl diphosphate <=> Geranyl diphosphate. Dimethylallyl diphosphate + Isopentenyl diphosphate <=> Diphosphate + Geranyl diphosphate (R01658, EC 2.5.1.1). Catalysed by geranylgeranyl diphosphate synthase, type II: LAR_1113.
2) Geranyl diphosphate + Isopentenyl diphosphate <=> trans,trans-Farnesyl diphosphate. Geranyl diphosphate + Isopentenyl diphosphate <=> Diphosphate + trans,trans-Farnesyl diphosphate (R02003, EC 2.5.1.10). Catalysed by geranylgeranyl diphosphate synthase, type II: LAR_1113.
3) trans,trans-Farnesyl diphosphate + Isopentenyl diphosphate <=> Geranylgeranyl diphosphate. trans,trans-Farnesyl diphosphate + Isopentenyl diphosphate <=> Diphosphate + Geranylgeranyl diphosphate (R02061, EC 2.5.1.29). Catalysed by geranylgeranyl diphosphate synthase, type II: LAR_1113.

## Reaction sequence 3
1) L-Serine <=> O-Acetyl-L-serine. L-Serine + Acetyl-CoA <=> O-Acetyl-L-serine + CoA (R00586, EC 2.3.1.30). Catalysed by serine O-acetyltransferase: LAR_1676.
2) O-Acetyl-L-serine + Hydrogen sulfide <=> L-Cysteine. O-Acetyl-L-serine + Hydrogen sulfide <=> L-Cysteine + Acetate (R00897, EC 2.5.1.47). Catalysed by cysteine synthase: LAR_1459, LAR_1677.

## Reaction sequence 4 (genes listed for only part of it)
1) L-Aspartate <=> 4-Phospho-L-aspartate. ATP + L-Aspartate <=> ADP + 4-Phospho-L-aspartate (R00480, EC 2.7.2.4). Catalysed by aspartate kinase: LAR_0591.
2) 4-Phospho-L-aspartate <=> L-Aspartate 4-semialdehyde. L-Aspartate 4-semialdehyde + Orthophosphate + NADP+ <=> 4-Phospho-L-aspartate + NADPH + H+ (R02291, EC 1.2.1.11). Catalysed by aspartate-semialdehyde dehydrogenase: LAR_0598.
3) L-Aspartate 4-semialdehyde <=> (2S,4S)-4-Hydroxy-2,3,4,5-tetrahydrodipicolinate. L-Aspartate 4-semialdehyde + Pyruvate <=> (2S,4S)-4-Hydroxy-2,3,4,5-tetrahydrodipicolinate + H2O (R10147, EC 4.3.3.7). Catalysed by 4-hydroxy-tetrahydrodipicolinate synthase: LAR_0595.
4) (2S,4S)-4-Hydroxy-2,3,4,5-tetrahydrodipicolinate <=> 2,3,4,5-Tetrahydrodipicolinate. 2,3,4,5-Tetrahydrodipicolinate + NAD+ + H2O <=> (2S,4S)-4-Hydroxy-2,3,4,5-tetrahydrodipicolinate + NADH + H+ (R04198, EC 1.17.1.8). Catalysed by 4-hydroxy-tetrahydrodipicolinate reductase: LAR_0596. Alternatively: 2,3,4,5-Tetrahydrodipicolinate + NADP+ + H2O <=> (2S,4S)-4-Hydroxy-2,3,4,5-tetrahydrodipicolinate + NADPH + H+ (R04199, EC 1.17.1.8). Catalysed by 4-hydroxy-tetrahydrodipicolinate reductase: LAR_0596.
5) 2,3,4,5-Tetrahydrodipicolinate <=> LL-2,6-Diaminoheptanedioate. Reaction R07613. No gene is listed for this step.
6) LL-2,6-Diaminoheptanedioate <=> meso-2,6-Diaminoheptanedioate (R02735, EC 5.1.1.7). Catalysed by diaminopimelate epimerase: LAR_0590.
7) meso-2,6-Diaminoheptanedioate <=> L-Lysine. meso-2,6-Diaminoheptanedioate <=> L-Lysine + CO2 (R00451, EC 4.1.1.20). Catalysed by diaminopimelate decarboxylase: LAR_0592.

## Reaction sequence 5 (genes listed for only part of it)
1) L-Glutamyl-tRNA(Glu) <=> (S)-4-Amino-5-oxopentanoate. L-Glutamyl-tRNA(Glu) + NADPH + H+ <=> (S)-4-Amino-5-oxopentanoate + tRNA(Glu) + NADP+ (R04109, EC 1.2.1.70). Catalysed by glutamyl-tRNA reductase: LAR_1591.
2) (S)-4-Amino-5-oxopentanoate <=> 5-Aminolevulinate. 5-Aminolevulinate <=> (S)-4-Amino-5-oxopentanoate (R02272, EC 5.4.3.8). Catalysed by glutamate-1-semialdehyde 2,1-aminomutase: LAR_1588.
3) 5-Aminolevulinate <=> Porphobilinogen. 2 5-Aminolevulinate <=> Porphobilinogen + 2 H2O (R00036, EC 4.2.1.24). Catalysed by porphobilinogen synthase: LAR_1589.
4) Porphobilinogen <=> Hydroxymethylbilane. 4 Porphobilinogen + H2O <=> Hydroxymethylbilane + 4 Ammonia (R00084, EC 2.5.1.61). Catalysed by hydroxymethylbilane synthase: LAR_1590.
5) Hydroxymethylbilane <=> Uroporphyrinogen III. Hydroxymethylbilane <=> Uroporphyrinogen III + H2O (R03165, EC 4.2.1.75). Catalysed by uroporphyrinogen III methyltransferase / synthase: LAR_1600.
6) Uroporphyrinogen III <=> Precorrin 2. 2 S-Adenosyl-L-methionine + Uroporphyrinogen III <=> 2 S-Adenosyl-L-homocysteine + Precorrin 2 (R03194, EC 2.1.1.107). Catalysed by uroporphyrinogen III methyltransferase / synthase: LAR_1600.
7) Precorrin 2 <=> Sirohydrochlorin. Precorrin 2 + NAD+ <=> Sirohydrochlorin + NADH + H+ (R03947, EC 1.3.1.76). Catalysed by precorrin-2 dehydrogenase: LAR_1592.
8) Sirohydrochlorin <=> Siroheme. Reaction R02864. No gene is listed for this step.

## Reaction sequence 6 (genes listed for only part of it)
1) Acetyl-CoA <=> Acetoacetyl-CoA. 2 Acetyl-CoA <=> CoA + Acetoacetyl-CoA (R00238, EC 2.3.1.9). Catalysed by acetyl-CoA C-acetyltransferase: LAR_0050.
2) Acetoacetyl-CoA + Acetyl-CoA <=> (S)-3-Hydroxy-3-methylglutaryl-CoA. (S)-3-Hydroxy-3-methylglutaryl-CoA + CoA <=> Acetyl-CoA + H2O + Acetoacetyl-CoA (R01978, EC 2.3.3.10). Catalysed by hydroxymethylglutaryl-CoA synthase: LAR_0649.
3) (S)-3-Hydroxy-3-methylglutaryl-CoA <=> (R)-Mevalonate. Reaction R02082. No gene is listed for this step.
4) (R)-Mevalonate <=> (R)-5-Phosphomevalonate. ATP + (R)-Mevalonate <=> ADP + (R)-5-Phosphomevalonate (R02245, EC 2.7.1.36). Catalysed by mevalonate kinase: LAR_0862.
5) (R)-5-Phosphomevalonate <=> (R)-5-Diphosphomevalonate. ATP + (R)-5-Phosphomevalonate <=> ADP + (R)-5-Diphosphomevalonate (R03245, EC 2.7.4.2). Catalysed by phosphomevalonate kinase: LAR_0860.
6) (R)-5-Diphosphomevalonate <=> Isopentenyl diphosphate. ATP + (R)-5-Diphosphomevalonate <=> ADP + Orthophosphate + Isopentenyl diphosphate + CO2 (R01121, EC 4.1.1.33). Catalysed by diphosphomevalonate decarboxylase: LAR_0861.
7) Isopentenyl diphosphate <=> Dimethylallyl diphosphate (R01123, EC 5.3.3.2). Catalysed by isopentenyl-diphosphate Delta-isomerase: LAR_0859.

## Reaction sequence 7 (genes listed for only part of it)
1) Chorismate <=> Isochorismate. Reaction R01717. No gene is listed for this step.
2) Isochorismate <=> 2-Succinyl-5-enolpyruvyl-6-hydroxy-3-cyclohexene-1-carboxylate. Reaction R08165. No gene is listed for this step.
3) 2-Succinyl-5-enolpyruvyl-6-hydroxy-3-cyclohexene-1-carboxylate <=> (1R,6R)-6-Hydroxy-2-succinylcyclohexa-2,4-diene-1-carboxylate. Reaction R08166. No gene is listed for this step.
4) (1R,6R)-6-Hydroxy-2-succinylcyclohexa-2,4-diene-1-carboxylate <=> 2-Succinylbenzoate. Reaction R04031. No gene is listed for this step.
5) 2-Succinylbenzoate <=> 2-Succinylbenzoyl-CoA. ATP + 2-Succinylbenzoate + CoA <=> AMP + Diphosphate + 2-Succinylbenzoyl-CoA (R04030, EC 6.2.1.26). Catalysed by o-succinylbenzoate---CoA ligase: LAR_0834.
6) 2-Succinylbenzoyl-CoA <=> 1,4-Dihydroxy-2-naphthoyl-CoA. 2-Succinylbenzoyl-CoA <=> 1,4-Dihydroxy-2-naphthoyl-CoA + H2O (R07263, EC 4.1.3.36). Catalysed by naphthoate synthase: LAR_0833.
7) 1,4-Dihydroxy-2-naphthoyl-CoA <=> 1,4-Dihydroxy-2-naphthoate. 1,4-Dihydroxy-2-naphthoyl-CoA + H2O <=> 1,4-Dihydroxy-2-naphthoate + CoA (R07262, EC 3.1.2.28). Catalysed by 1,4-dihydroxy-2-naphthoyl-CoA hydrolase: LAR_0832.
8) 1,4-Dihydroxy-2-naphthoate + all-trans-Polyprenyl diphosphate <=> Demethylmenaquinol. all-trans-Polyprenyl diphosphate + 1,4-Dihydroxy-2-naphthoate <=> Demethylmenaquinol + Diphosphate + CO2 (R10757, EC 2.5.1.74). Catalysed by 1,4-dihydroxy-2-naphthoate polyprenyltransferase: LAR_1030.
9) Demethylmenaquinol <=> Menaquinol. Demethylmenaquinol + S-Adenosyl-L-methionine <=> Menaquinol + S-Adenosyl-L-homocysteine (R09736, EC 2.1.1.163). Catalysed by demethylmenaquinone methyltransferase / 2-methoxy-6-polyprenyl-1,4-benzoquinol methylase: LAR_1027, LAR_1462.

## Reaction sequence 8 (genes listed for only part of it)
1) Ammonia <=> L-Glutamine. ATP + L-Glutamate + Ammonia <=> ADP + Orthophosphate + L-Glutamine (R00253, EC 6.3.1.2). Catalysed by glutamine synthetase: LAR_1135.
2) L-Glutamine <=> Carbamoyl phosphate. 2 ATP + L-Glutamine + HCO3- + H2O <=> 2 ADP + Orthophosphate + L-Glutamate + Carbamoyl phosphate (R00575, EC 6.3.5.5). Catalysed by carbamoyl-phosphate synthase large subunit: LAR_0080, LAR_0877; carbamoyl-phosphate synthase small subunit: LAR_0081, LAR_0876.
3) Carbamoyl phosphate <=> L-Citrulline. Carbamoyl phosphate + L-Ornithine <=> Orthophosphate + L-Citrulline (R01398, EC 2.1.3.3). Catalysed by ornithine carbamoyltransferase: LAR_0419.
4) L-Citrulline <=> N-(L-Arginino)succinate. ATP + L-Citrulline + L-Aspartate <=> AMP + Diphosphate + N-(L-Arginino)succinate (R01954, EC 6.3.4.5). Catalysed by argininosuccinate synthase: LAR_0702.
5) N-(L-Arginino)succinate <=> L-Arginine. N-(L-Arginino)succinate <=> Fumarate + L-Arginine (R01086, EC 4.3.2.1). Catalysed by argininosuccinate lyase: LAR_0703.
6) L-Arginine <=> CO2 + Ammonia. Reaction R13308. No gene is listed for this step.

## Further reactions
* (S)-3-Hydroxy-3-methylglutaryl-CoA <=> (R)-Mevalonate. (R)-Mevalonate + CoA + 2 NAD+ <=> (S)-3-Hydroxy-3-methylglutaryl-CoA + 2 NADH + 2 H+ (R02081, EC 1.1.1.88). Catalysed by hydroxymethylglutaryl-CoA reductase: LAR_0196.
* Pyruvate <=> (S)-2-Acetolactate. (S)-2-Acetolactate + CO2 <=> 2 Pyruvate (R00226, EC 2.2.1.6). Catalysed by acetolactate synthase I/II/III large subunit: LAR_0126.
* 2-Oxobutanoate <=> (S)-2-Aceto-2-hydroxybutanoate. Pyruvate + 2-Oxobutanoate <=> (S)-2-Aceto-2-hydroxybutanoate + CO2 (R08648, EC 2.2.1.6). Catalysed by acetolactate synthase I/II/III large subunit: LAR_0126.
* Protoporphyrin <=> Heme. Protoporphyrin + Fe2+ <=> Heme + 2 H+ (R00310, EC 4.98.1.1). Catalysed by protoporphyrin/coproporphyrin ferrochelatase: LAR_1460.
* Glyoxylate + L-Glutamate <=> 2-Oxoglutarate + Glycine. Glycine + 2-Oxoglutarate <=> Glyoxylate + L-Glutamate (R00372, EC 2.6.1.-). Catalysed by 2-aminoadipate transaminase: LAR_0299, LAR_1784.
* Glycine <=> L-Serine. 5,10-Methylenetetrahydrofolate + Glycine + H2O <=> Tetrahydrofolate + L-Serine (R00945, EC 2.1.2.1). Catalysed by glycine hydroxymethyltransferase: LAR_0445.
* Glycine <=> Ammonia. Glycine + Tetrahydrofolate + NAD+ <=> 5,10-Methylenetetrahydrofolate + Ammonia + CO2 + NADH + H+ (R01221, EC 1.4.1.27). Catalysed by dihydrolipoyl dehydrogenase: LAR_0611.
* 2-Methoxy-6-all-trans-polyprenyl-1,4-benzoquinol <=> 5-Methoxy-2-methyl-3-(all-trans-polyprenyl)benzene-1,4-diol. S-Adenosyl-L-methionine + 2-Methoxy-6-all-trans-polyprenyl-1,4-benzoquinol <=> S-Adenosyl-L-homocysteine + 5-Methoxy-2-methyl-3-(all-trans-polyprenyl)benzene-1,4-diol (R09737, EC 2.1.1.201). Catalysed by demethylmenaquinone methyltransferase / 2-methoxy-6-polyprenyl-1,4-benzoquinol methylase: LAR_1027, LAR_1462.
* D-Glyceraldehyde 3-phosphate + Pyruvate <=> 1-Deoxy-D-xylulose 5-phosphate. Pyruvate + D-Glyceraldehyde 3-phosphate <=> 1-Deoxy-D-xylulose 5-phosphate + CO2 (R05636, EC 2.2.1.7). Catalysed by 1-deoxy-D-xylulose-5-phosphate synthase: LAR_0902.
* 4-(Cytidine 5'-diphospho)-2-C-methyl-D-erythritol <=> 2-Phospho-4-(cytidine 5'-diphospho)-2-C-methyl-D-erythritol. 4-(Cytidine 5'-diphospho)-2-C-methyl-D-erythritol + ATP <=> 2-Phospho-4-(cytidine 5'-diphospho)-2-C-methyl-D-erythritol + ADP (R05634, EC 2.7.1.148). Catalysed by 4-diphosphocytidyl-2-C-methyl-D-erythritol kinase: LAR_0206.
* Anthraniloyl-CoA <=> 2-Methylquinolin-4-ol. Anthraniloyl-CoA + 2 Malonyl-CoA <=> 2-Methylquinolin-4-ol + 3 CO2 + 3 CoA (R12049, EC 2.3.1.-). Catalysed by acyl carrier protein: LAR_0926, LAR_1093.
* L-Methionine <=> S-Adenosyl-L-methionine. Orthophosphate + Diphosphate + S-Adenosyl-L-methionine <=> ATP + L-Methionine + H2O (R00177, EC 2.5.1.6). Catalysed by S-adenosylmethionine synthetase: LAR_1229.
* 2-Dehydropantoate <=> (R)-Pantoate. (R)-Pantoate + NADP+ <=> 2-Dehydropantoate + NADPH + H+ (R02472, EC 1.1.1.169). Catalysed by 2-dehydropantoate 2-reductase: LAR_0338, LAR_1750.
* dTDP-glucose <=> dTDP-4-oxo-6-deoxy-D-glucose. dTDP-glucose <=> dTDP-4-oxo-6-deoxy-D-glucose + H2O (R06513, EC 4.2.1.46). Catalysed by dTDP-glucose 4,6-dehydratase: LAR_1003.
* dTDP-4-dehydro-beta-L-rhamnose <=> dTDP-L-rhamnose. dTDP-L-rhamnose + NADP+ <=> dTDP-4-dehydro-beta-L-rhamnose + NADPH + H+ (R02777, EC 1.1.1.133). Catalysed by dTDP-4-dehydrorhamnose reductase: LAR_1002.
* L-Glutamate + L-Cysteine => gamma-L-Glutamyl-L-cysteine. ATP + L-Glutamate + L-Cysteine <=> ADP + Orthophosphate + gamma-L-Glutamyl-L-cysteine (R00894, EC 6.3.2.2). Catalysed by glutamate---cysteine ligase: LAR_0058, LAR_1314.
* trans,trans-Farnesyl diphosphate <=> di-trans,poly-cis-Undecaprenyl diphosphate. trans,trans-Farnesyl diphosphate + 8 Isopentenyl diphosphate <=> di-trans,poly-cis-Undecaprenyl diphosphate + 8 Diphosphate (R06447, EC 2.5.1.31). Catalysed by undecaprenyl diphosphate synthase: LAR_0663.
* Acyl-carrier protein + Malonyl-CoA <=> Malonyl-[acyl-carrier protein]. Malonyl-CoA + Acyl-carrier protein <=> CoA + Malonyl-[acyl-carrier protein] (R01626, EC 2.3.1.39). Catalysed by [acyl-carrier-protein] S-malonyltransferase: LAR_0925.
* Acetyl-CoA <=> Malonyl-CoA. ATP + Acetyl-CoA + HCO3- <=> ADP + Orthophosphate + Malonyl-CoA (R00742, EC 6.4.1.2). Catalysed by acetyl-CoA carboxylase, biotin carboxylase subunit: LAR_0920; acetyl-CoA carboxylase carboxyl transferase subunit alpha: LAR_0918; acetyl-CoA carboxylase carboxyl transferase subunit beta: LAR_0919; acetyl-CoA carboxylase biotin carboxyl carrier protein: LAR_0922.
* Malonyl-CoA <=> Dodecanoyl-[acyl-carrier protein]. Malonyl-CoA + Acetyl-CoA <=> Dodecanoyl-[acyl-carrier protein] (R11671). Catalysed by 3-oxoacyl-[acyl-carrier protein] reductase: LAR_0924; enoyl-[acyl-carrier protein] reductase I: LAR_0917; [acyl-carrier-protein] S-malonyltransferase: LAR_0925.
* Pyruvate <=> Phosphoenolpyruvate. ATP + Pyruvate <=> ADP + Phosphoenolpyruvate (R00200, EC 2.7.1.40). Catalysed by pyruvate kinase: LAR_0722.
* Pyruvate <=> Acetyl-CoA. Pyruvate + CoA + NAD+ <=> Acetyl-CoA + CO2 + NADH + H+ (R00209, EC 1.2.1.104). Catalysed by pyruvate dehydrogenase E1 component subunit alpha: LAR_0608; pyruvate dehydrogenase E1 component subunit beta: LAR_0609; dihydrolipoyl dehydrogenase: LAR_0611; pyruvate dehydrogenase E2 component (dihydrolipoyllysine-residue acetyltransferase): LAR_0610.
* Dimethylallyl diphosphate <=> tRNA containing 6-isopentenyladenosine. Dimethylallyl diphosphate + tRNA adenine <=> Diphosphate + tRNA containing 6-isopentenyladenosine (R01122, EC 2.5.1.75). Catalysed by tRNA dimethylallyltransferase: LAR_1136.
* Menaquinone <=> Menaquinol. Menaquinone + H+ + NADH <=> Menaquinol + NAD+ (R02964, EC 1.6.5.2). Catalysed by NAD(P)H dehydrogenase (quinone): LAR_0173.
* Phylloquinol <=> Phylloquinone. Phylloquinone + NADH + H+ <=> Phylloquinol + NAD+ (R03816, EC 1.6.5.2). Catalysed by NAD(P)H dehydrogenase (quinone): LAR_0173.
* (S)-2-Acetolactate <=> (R)-Acetoin. (S)-2-Acetolactate <=> (R)-Acetoin + CO2 (R02948, EC 4.1.1.5). Catalysed by acetolactate decarboxylase: LAR_0127.
* Diacetyl <=> (S)-Acetoin. Diacetyl + NADH + H+ <=> (S)-Acetoin + NAD+ (R09078, EC 1.1.1.304). Catalysed by meso-butanediol dehydrogenase / (S,S)-butanediol dehydrogenase / diacetyl reductase: LAR_1360; meso-butanediol dehydrogenase / (S,S)-butanediol dehydrogenase / diacetyl reductase: LAR_0155.
* L-Histidine <=> Histamine. L-Histidine <=> Histamine + CO2 (R01167, EC 4.1.1.22). Catalysed by histidine decarboxylase: LAR_1717.
* 2-Oxoglutarate <=> Succinyl-CoA. 2-Oxoglutarate + CoA + NAD+ <=> Succinyl-CoA + CO2 + NADH + H+ (R08549, EC 1.2.1.105). Catalysed by dihydrolipoyl dehydrogenase: LAR_0611.
* L-Glutamate <=> L-Glutamyl 5-phosphate. ATP + L-Glutamate <=> ADP + L-Glutamyl 5-phosphate (R00239, EC 2.7.2.11). Catalysed by glutamate 5-kinase: LAR_0335.
* 3-Phospho-D-glycerate <=> 3-Phospho-D-glyceroyl phosphate. ATP + 3-Phospho-D-glycerate <=> ADP + 3-Phospho-D-glyceroyl phosphate (R01512, EC 2.7.2.3). Catalysed by phosphoglycerate kinase: LAR_0382.
* L-Serine <=> Pyruvate. L-Serine <=> Pyruvate + Ammonia (R00220, EC 4.3.1.17). Catalysed by L-serine dehydratase: LAR_1020, LAR_1021.

This pathway is Biosynthesis of secondary metabolites - Limosilactobacillus reuteri subsp. reuteri JCM 1112.
KEGG pathway lrf01110
Class: Pathway map
